One subsystem of AGORA2 Streptococcus pneumoniae CGSP14, a genome-scale metabolic model of Streptococcus pneumoniae CGSP14, version 2.01: 9 reactions and 1 gene.

- Glyceraldehyde 3-phosphate + H+ + Pyruvate → CO2 + 1-deoxy-D-xylulose 5-phosphate in the cytosol. 1-deoxy-D-xylulose 5-phosphate synthase (EC 4.1.3.37), no gene assigned.
- 1-deoxy-D-xylulose 5-phosphate + H+ + NADPH → 2-C-methyl-D-erythritol 4-phosphate + NADP+ in the cytosol. 1-deoxy-D-xylulose reductoisomerase (EC 1.1.1.267), no gene assigned.
- 2-C-methyl-D-erythritol 4-phosphate + CTP + H+ → 4-(cytidine 5-diphospho)-2-C-methyl-D-erythritol + Diphosphate in the cytosol. 2-C-methyl-D-erythritol 4-phosphate cytidylyltransferase (EC 2.7.7.60), encoded by SPCG_RS06395.
- 4-(cytidine 5-diphospho)-2-C-methyl-D-erythritol + ATP → 2-phospho-4-(cytidine 5-diphospho)-2-C-methyl-D-erythritol + ADP + H+ in the cytosol. 4-(cytidine 5-diphospho)-2-C-methyl-D-erythritol kinase (EC 2.7.1.148), no gene assigned.
- 2-phospho-4-(cytidine 5-diphospho)-2-C-methyl-D-erythritol → 2-C-methyl-D-erythritol 2,4-cyclodiphosphate + CMP in the cytosol. 2-C-methyl-D-erythritol 2,4-cyclodiphosphate synthase (EC 4.6.1.12), no gene assigned.
- 2-C-methyl-D-erythritol 2,4-cyclodiphosphate + NADH → 1-hydroxy-2-methyl-2-(E)-butenyl 4-diphosphate + H2O + NAD+ in the cytosol. 2C-methyl-D-erythritol 2,4 cyclodiphosphate dehydratase (EC 1.17.7.1), no gene assigned.
- 1-hydroxy-2-methyl-2-(E)-butenyl 4-diphosphate + H+ + NADH → Dimethylallyl diphosphate + H2O + NAD+ in the cytosol. 1-hydroxy-2-methyl-2-(E)-butenyl 4-diphosphate reductase (dmpp) (EC 1.17.1.2), no gene assigned.
- Farnesyl diphosphate + 4 Isopentenyl diphosphate → all-trans-Heptaprenyl diphosphate + 4 Diphosphate in the cytosol. prenyl transferase (EC 2.5.1.30), no gene assigned.
- all-trans-Heptaprenyl diphosphate + Isopentenyl diphosphate → all-trans-Octaprenyl diphosphate + Diphosphate in the cytosol. all-trans-Heptaprenyltransferase (EC 2.5.1.90), no gene assigned.

Subsystem: Terpenoid backbone biosynthesis